# Cardiolipin Biosynthesis CL(12:0/a-17:0/a-17:0/19:0) (SMP0619352)

Organism: Rattus norvegicus
Category: Metabolite Pathway / Metabolic
Propagated by homology from SMP0192477

## Summary
Cardiolipin (CL) is an important component of the inner mitochondrial membrane where it constitutes about 20% of the total lipid composition. It is essential for the optimal function of numerous enzymes that are involved in mitochondrial energy metabolism (Wikipedia). Cardiolipin biosynthesis occurs mainly in the mitochondria, but there also exists an alternative synthesis route for CDP-diacylglycerol that takes place in the endoplasmic reticulum. This second route may supplement this pathway. All membrane-localized enzymes are coloured dark green in the image. First, dihydroxyacetone phosphate (or glycerone phosphate) from glycolysis is used by the cytosolic enzyme glycerol-3-phosphate dehydrogenase [NAD(+)] to synthesize sn-glycerol 3-phosphate. Second, the mitochondrial outer membrane enzyme glycerol-3-phosphate acyltransferase esterifies an acyl-group to the sn-1 position of sn-glycerol 3-phosphate to form 1-acyl-sn-glycerol 3-phosphate (lysophosphatidic acid or LPA). Third, the enzyme 1-acyl-sn-glycerol-3-phosphate acyltransferase converts LPA into phosphatidic acid (PA or 1,2-diacyl-sn-glycerol 3-phosphate) by esterifying an acyl-group to the sn-2 position of the glycerol backbone. PA is then transferred to the inner mitochondrial membrane to continue cardiolipin synthesis. Fourth, magnesium-dependent phosphatidate cytidylyltransferase catalyzes the conversion of PA into CDP-diacylglycerol. Fifth, CDP-diacylglycerol--glycerol-3-phosphate 3-phosphatidyltransferase synthesizes phosphatidylglycerophosphate (PGP). Sixth, phosphatidylglycerophosphatase and protein-tyrosine phosphatase dephosphorylates PGP to form phosphatidylglycerol (PG). Last, cardiolipin synthase catalyzes the synthesis of cardiolipin by transferring a phosphatidyl group from a second CDP-diacylglycerol to PG. It requires a divalent metal cation cofactor.

## References
PMID 15057822, PMID 22673903, PMID 15489334, PMID 15632090